A KEGG organism pathway
Organism: Streptococcus suis SC84 (serotype 2) (Prokaryotes > Bacteria > Bacilli > Streptococcus)
Derived from the reference map by orthology, which does not show that the pathway is active here.

Reactions:
  Hydrogen sulfide => L-Cysteine. O-Acetyl-L-serine + Hydrogen sulfide <=> L-Cysteine + Acetate (R00897, EC 2.5.1.47). Catalysed by cysteine synthase: cysM (SSUSC84_0376).

The pathway described above: Sulfur cycle - Streptococcus suis SC84 (serotype 2)
KEGG pathway sss01320
Class: Pathway map

Sulfur is one of the six most common chemical elements CHNOPS that constitute living organisms. This map shows a biogeochemical cycle of sulfur compounds and how different microorganisms are responsible for chemical transformations under different environments including atmospheric, hydrospheric and lithospheric environments. Details of chemical reactions and responsible enzymes are shown in map00920 for Sulfur metabolism. Here chemical transformations are represented by KEGG modules, including sulfur reduction from elemental sulfur to hydrogen sulfide by sulfur-reducing bacteria and archaea, sulfide oxidation from hydrogen sulfide to elemental sulfur by sulfur-oxidizing phototrophs, sulfur oxidataion from thiosulfate to sulfate by sulfur-oxidizing chemotrophs, dissimilatory sulfate reduction by sulfate-reducing bacteria and archaea, and assimilatory sulfate reduction by both prokaryotes and eukaryotes excluding animals.

Modules complete in this genome:
  Cysteine biosynthesis, serine => cysteine (M00021)
